386414.5 (emmamglass/ProbioticsAndWomensHealth): Reactions with no subsystem
Organism: Hoylesella timonensis
87 reactions and 85 genes.
The model names genes by KEGG entries, such as kst:KSMBR1_2007. These are probably homologs, not this organism's own genes.

1. 3'(2'),5'-BISPHOSPHATE-NUCLEOTIDASE-RXN, EC 3.1.3.7
   Adenosine 3-5-bisphosphate + H2O => AMP + Phosphate  (cytosol)
   Genes: kst:KSMBR1_2007 or dat:HRM2_10850 or peo:AS203_08690

2. Fructokinase, EC 2.7.1.1, 2.7.1.4
   ATP + D-Fructose <=> D-fructose-6-phosphate + ADP + H+  (cytosol)
   Genes: pfus:ADJ77_05985

3. dTDPglucose 4-epimerase, EC 5.1.3.2
   dTDPglucose <=> dTDP-galactose  (cytosol)
   Genes: pmz:HMPREF0659_A5896 or pje:CRM71_10845 or pet:PEIBARAKI_6734

4. Udp-N-Acetyl-D-Galactosamine:D-Glucuronyl-N-Acetyl-1,3-Beta-D-Galactosaminylproteoglycan Beta-1,4-N-Acetylgalactosaminyltransferase, EC 2.4.1.175
   D-Glucuronyl-N-acetyl-1,3-beta-D-galactosaminylproteoglycan + UDP-N-acetyl-D-galactosamine <=> N-Acetyl-beta-D-galactosaminyl-1,4-beta-D-glucuronyl-N-acetyl-1,3- beta-D-galactosaminylproteoglycan + UDP  (cytosol)
   Genes: this:HZT40_01845 or ag:BAC00523 or cph:Cpha266_2341

5. Alpha-Amylase, Amy3, Putative / 1,4-Alpha-D-Glucan Glucanohydrolase, Putative, EC 3.2.1.1
   Starch <=> Dextrin  (cytosol)
   Genes: peo:AS203_00960 or gct:GC56T3_2854 or peo:AS203_02235 or ctak:4412677_01146 or pdn:HMPREF9137_0727

6. N-Acetylmuramoyl-Ala amidohydrolase, EC 3.5.1.28
   N-Acetylmuramoyl-Ala + H2O <=> N-Acetyl-D-muramoate + L-Alanine  (cytosol)
   Genes: ssr:SALIVB_1124 or lys:LBYS11_15145 or pep:AQ505_07115 or asf:SFBM_0237 or kzo:NCTC404_02059 or lagl:BEN83_03485 or poc:NCTC13071_02691 or cno:NT01CX_2157 or pru:PRU_1285 or lpar:FAM21731_01288

7. Protein biosynthesis
   0.5 L-Alanine + 0.25 L-Arginine + 0.5 L-Asparagine + 0.5 L-Aspartate + 0.05 L-Cysteine + 0.25 L-Glutamine + 0.5 L-Glutamate + 0.5 Glycine + 0.05 L-Histidine + 0.5 L-Isoleucine + 0.5 L-Leucine + 0.5 L-Lysine + 0.25 L-Methionine + 0.5 L-Phenylalanine + 0.25 L-Proline + 0.5 L-Serine + 0.5 L-Threonine + 0.05 L-Tryptophan + 0.25 L-Tyrosine + 0.5 L-Valine + H2O + 20 ATP => Protein biosynthesis + 20 ADP + 20 Phosphate  (cytosol)

8. Biomass Reaction
   0.4 Protein biosynthesis + 0.15 RNA transcription + 0.05 DNA replication + 0.05 Lipid + 0.2 Cofactor Pool + 20 H2O + 20 ATP => Biomass + 20 ADP + 20 Phosphate  (cytosol)

9. ATP:N-acetyl-D-hexosamine 1-phosphotransferase, EC 2.7.1.162
   N-Acetyl-D-hexosamine + ATP <=> 2-acetamido-2-deoxy-1-O-phosphonato-alpha-D-glucopyranose + ADP + H+  (cytosol)
   Genes: ahe:Arch_0012

10. ATP:N-acetyl-D-glucosamine 1-phosphotransferase, EC 2.7.1.162
   ATP + N-Acetyl-beta-D-glucosamine <=> ADP + H+ + 2-acetamido-2-deoxy-1-O-phosphonato-alpha-D-glucopyranose  (cytosol)
   Genes: six:BSY16_3135 or peo:AS203_04965

11. [enzyme]-S-sulfanylcysteine:tRNA-uridine sulfurtransferase(ATP-hydrolysing), EC 2.8.1.4
   tRNA uridine + C15812 + ATP <=> tRNA containing s2U + C15811 + PPi + AMP  (cytosol)
   Genes: pgn:PGN_0366

12. Atp:L-Selenomethione S-Adenosyltransferase, EC 2.5.1.6
   H2O + ATP + Selenomethionine <=> Se-Adenosylselenomethionine + Phosphate + PPi + H+  (cytosol)
   Genes: bzg:C4H11_07815 or peo:AS203_12145

13. Nicotinate Nucleotide Pyrophosphate Phosphoribosyltransferase Carboxylating
   H+ + 5 PRPP + 3 Quinolinate => 13 CO + 6 PPi + 3 Nicotinate ribonucleotide  (cytosol)
   Genes: pdn:HMPREF9137_0206

14. Hydrogen Sulfide Nadp Oxidoreductase
   3 H2O + NADP + H2S <=> NADPH + 5 H+ + Sulfite  (cytosol)
   Genes: caa:Caka_0349 or rpc:RPC_0660

15. O3-Acetyl-L-serine acetate-lyase (adding hydrogen sulfide), EC 2.5.1.47, 2.5.1.49
   H2S2O3 + O-Acetyl-L-serine + trdrd <=> Sulfite + Acetate + H+ + L-Cysteine + trdox  (cytosol)
   Genes: pfla:Pflav_073950 or peo:AS203_01370

16. Citrate Oxaloacetate-Lyase (Forming Acetate From The Pro-S Carboxymethyl Group Of Citrate), EC 4.1.3.6
   Citrate <=> Acetate + Oxaloacetate  (cytosol)

17. phosphopantothenate-cysteine ligase
   CTP + L-Cysteine + 4-phosphopantothenate => Phosphate + H+ + CDP + (R)-4'-Phosphopantothenoyl-L-cysteine  (cytosol)

18. 2'-Deoxyribonucleoside Triphosphate:Oxydized-Thioredoxin 2'-Oxidoreductase, EC 1.17.4.2
   2'-Deoxyribonucleoside triphosphate + H2O + trdox <=> Ribonucleoside triphosphate + trdrd  (cytosol)
   Genes: cfm:BJL90_04050

19. R05617_c
   14 Farnesylfarnesylgeraniol + 37 1-4-Dihydroxy-2-naphthoate <=> 47 2dmmq7 + 27 CO2 + 14 PPi + 135 H+  (cytosol)
   Genes: peo:AS203_09335

20. Pled, EC 2.7.7.65
   2 GTP <=> cdiGMP + 2 PPi + 2 H+  (cytosol)
   Genes: pht:BLM14_10260 or gsb:GSUB_10625 or ark:D6B99_09295 or tjr:TherJR_1765

21. Phosphodiesterase (Misleading), EC 3.1.4.52
   H2O + cdiGMP <=> 5'-Phosphoguanylyl(3'->5')guanosine + H+  (cytosol)
   Genes: vcl:VCLMA_A1440

22. Melibiose Galactohydrolase (Glc-A)
   H2O + Melibiose <=> Galactose + ALPHA-D-GLUCOSE  (cytosol)
   Genes: rdp:RD2015_1133 or alq:C7Y71_002135

23. B-Galactosidase, EC 3.2.1.108, 3.2.1.23
   D-Glucose + Galactose => LACT + H2O  (cytosol)
   Genes: peo:AS203_11800 or btho:Btheta7330_05009 or pje:CRM71_14140 or peo:AS203_11260 or alus:STSP2_02529 or bpla:bpln_1g01160 or lrs:PX52LOC_03356

24. 4-O-beta-D-mannopyranosyl-D-glucopyranose:phosphate alpha-D-mannosyltransferase, EC 2.4.1.281
   D-Mannose1-phosphate + ALPHA-D-GLUCOSE => (Glc)1 (Man)1 + Phosphate  (cytosol)
   Genes: arac:E0W69_014615

25. Cytochrome C Oxidase, EC 1.7.2.1, 1.9.3.1
   O2 + 4 H+ + 4 Cytochrome c2+ <=> 2 H2O + 4 Cytochrome c3+  (cytosol)
   Genes: hhy:Halhy_4875 or bxb:DR64_1849

26. Cyanoglycoside glucohydrolase, EC 3.2.1.21
   Cyanoglycoside + H2O <=> Cyanohydrin + D-Glucose  (cytosol)
   Genes: salh:HMF8227_00894

27. (FeFe)-hydrogenase, EC 1.12.7.2, 1.12.99.-
   2 Reducedferredoxin + 2 H+ <=> 2 Oxidizedferredoxin + H2  (cytosol)
   Genes: atm:ANT_22050 or vai:BU251_04515

28. 2-oxoglutarate synthase, EC 1.2.7.3
   CO2 + H+ + Succinyl-CoA + Reducedferredoxin <=> CoA + 2-Oxoglutarate + Oxidizedferredoxin  (cytosol)
   Genes: peo:AS203_00305 or peo:AS203_00300

29. rxn41598_c, EC 1.18.6.2
   40 H2O + 40 ATP + N2 + 12 Reduced-ferredoxins <=> 40 ADP + 40 Phosphate + 2 NH3 + 26 H+ + 3 H2 + 12 Oxidized-ferredoxins  (cytosol)

30. CTP:tRNA cytidylyltransferase, EC 2.7.7.72
   CTP + tRNA with a 3' cytidine <=> tRNA with a 3' CC + PPi + H+  (cytosol)
   Genes: jpo:G7058_11125 or fjo:Fjoh_4906 or xop:PXO_04446

31. ATP:tRNA adenylyltransferase, EC 2.7.7.72
   tRNA with a 3' CC + ATP <=> tRNA with a 3' CCA end + PPi + H+  (cytosol)
   Genes: jpo:G7058_11125 or fjo:Fjoh_4906 or xop:PXO_04446

32. Glucose 6-Phosphate Dehydrogenase (G6P-A), EC 1.1.1.49
   NADP + 6-O-phosphonato-alpha-D-glucopyranose <=> NADPH + H+ + 6-phospho-D-glucono-1-5-lactone  (cytosol)
   Genes: bcae:A4V03_07030

33. ATP:adenylylsulfate 3'-phosphotransferase, EC 2.7.1.25
   ATP + Adenylylselenate <=> 3'-Phosphoadenylylselenate + ADP + H+  (cytosol)
   Genes: rpa:RPA0753 or aar:Acear_1950 or gur:Gura_3828 or bbt:BBta_6984 or fer:FNB15_04195 or cad:Curi_c25190

34. 4-(phosphonooxy)threonine:NAD oxidoreductase, EC 1.1.1.262
   NAD + 4-(Phosphonooxy)-threonine => NADH + CO2 + 3-Amino-2-oxopropyl phosphate  (cytosol)
   Genes: pro:HMPREF0669_00511 or rhj:HZY79_12550

35. 1.3.1.10-RXN, EC 1.3.1.104, 1.3.1.39
   Acyl-[acyl-carrier protein] + NADP <=> trans-2,3-Dehydroacyl-[acyl-carrier protein] + NADPH + H+  (cytosol)
   Genes: pdn:HMPREF9137_0362

36. tRNA-guanine:queuine tRNA-ribosyltransferase, EC 2.4.2.29
   Base Q + tRNA guanine <=> tRNA queuine + Guanine  (cytosol)
   Genes: psf:PSE_3210 or pfus:ADJ77_02945

37. Udp Glucose Nad 6 Oxidoreductase
   H2O + NAD + UDP-glucose => NADH + 4 H+ + UDPglucuronate  (cytosol)
   Genes: pmz:HMPREF0659_A5525

38. Alpha-D-Glucuronate:N-Acetyl-Beta-D-Galactosaminyl-(1->4)-Beta-D-Glucuronosyl-Proteoglycan 3-Beta-Glucuronosyltransferase, EC 2.4.1.226
   N-Acetyl-beta-D-galactosaminyl-(1->4)-beta-D- glucuronosylproteoglycan + UDPglucuronate <=> beta-D-Glucuronosyl-(1->3)-N-acetyl-beta-D-galactosaminyl-(1->4)- beta-D-glucuronosylproteoglycan + UDP  (cytosol)
   Genes: this:HZT40_01845 or ag:BAC00523 or cph:Cpha266_2341

39. UDP-glucose:ditrans,octacis-undecaprenyl-phosphate glucose phosphotransferase, EC 2.7.8.31
   (2Z,6Z,10Z,14Z,18Z,22Z,26Z,30Z,34E,38E)-3,7,11,15,19,23,27,31,35,39,43-undecamethyltetratetraconta-2,6,10,14,18,22,26,30,34,38,42-undecaen-1-yl phosphate + UDP-glucose <=> alpha-D-Glucopyranosyl-diphospho-ditrans,octacis-undecaprenol + UMP  (cytosol)
   Genes: nha:Nham_3064 or agv:OJF2_64560

40. Purine-Nucleoside:Phosphate Ribosyltransferase, EC 2.4.2.1
   Purine + Ribose 1-phosphate => Nebularine + Phosphate  (cytosol)
   Genes: peo:AS203_02085

41. Monocarboxylic acid amide amidohydrolase, EC 3.5.1.4
   Monocarboxylic acid amide + H2O <=> NH3 + Carboxylic acid  (cytosol)
   Genes: lagg:B0E33_10030

42. Protein N6 Octanoyl Lysine Sulfur Sulfurtransferase
   2 S + Protein N6-(octanoyl)lysine + S-Adenosyl-L-methionine <=> L-Methionine + H+ + 5'-Deoxyadenosine + Protein N6-(lipoyl)lysine  (cytosol)
   Genes: peo:AS203_11490

43. Aminotransferase
   L-Methionine + 3MOP <=> L-Isoleucine + 4-methylthio 2-oxobutyrate  (cytosol)

44. Dihydrolipoamide Dehydrogenase, EC 1.8.1.4
   Dihydrolipoamide + NAD <=> NADH + H+ + Lipoamide  (cytosol)
   Genes: peo:AS203_07195

45. 3-Methyl-2-Oxobutanoate:Lipoamide Oxidoreductase(Decarboxylating And Acceptor-2-Methylpropanoylating), EC 1.2.4.4
   3-Methyl-2-oxobutanoate + Lipoamide + H+ => S-(2-Methylpropionyl)-dihydrolipoamide + CO2  (cytosol)
   Genes: stq:Spith_2022

46. 2-oxoisovalerate dehydrogenase, putative / 3-methyl-2-oxobutanoate dehydrogenase, putative / branched-chain alpha-keto acid dehydrogenase E1 alpha subunit, putative, EC 1.2.4.4
   2-Oxo-3-methylvalerate + H+ + Lipoamide <=> S-(2-Methylbutanoyl)-dihydrolipoamide + CO2  (cytosol)
   Genes: stq:Spith_2022

47. UDP-N-acetyl-D-glucosamine:protein-O-beta-N-acetyl-D-glucosaminyl transferase, EC 2.4.1.255
   [Protein]-L-serine + UDP-N-acetylglucosamine <=> [Protein]-3-O-(N-acetyl-D-glucosaminyl)-L-serine + UDP  (cytosol)
   Genes: pft:JBW_01759

48. GDP-mannose:GlcA-beta-(1->2)-D-Man-alpha-(1->3)-D-Glc-beta-(1->4)-D-Glc-alpha-1-diphospho-ditrans,octacis-undecaprenol 4-beta-mannosyltransferase, EC 2.4.1.251
   D-GlcA-beta-(1->2)-D-Man-alpha-(1->3)-D-Glc-beta-(1->4)-D-Glc-alpha-1-diphospho-ditrans,octacis-undecaprenol + GDP-mannose <=> D-Man-beta-(1,4)- GlcA-beta-(1,2)-D-Man-alpha-(1,3)-D-Glc-beta-(1,4)-Glc-alpha-1-diphosphoundecaprenol + GDP  (cytosol)
   Genes: mik:FOE78_04005

49. diacylglycerol kinase (n-C16:0), EC 2.7.1.107
   1,2-Diacyl-sn-glycerol dihexadecanoyl + ATP <=> 1,2-dihexadecanoyl-sn-glycerol 3-phosphate + ADP  (cytosol)

50. Phospholipase A1 (phosphatidate, n-C16:0) (periplasm), EC 3.1.1.32
   H2O + 1,2-dihexadecanoyl-sn-glycerol 3-phosphate <=> 2-hexadecanoyl-sn-glycerol 3-phosphate + H+ + Palmitate  (cytosol)

51. Lysophospholipase L2 (2-acylglycerophosphotidate, n-C16:0), EC 3.1.1.5
   H2O + 2-hexadecanoyl-sn-glycerol 3-phosphate <=> 2 H+ + Glycerol-3-phosphate + Palmitate  (cytosol)

52. Phosphatidylglycerol synthase (n-C16:0), EC 2.7.8.5
   CDP-1,2-dihexadecanoylglycerol + Glycerol-3-phosphate <=> Phosphatidylglycerophosphate dihexadecanoyl + CMP  (cytosol)

53. Lipid composition
   0.005 Phosphatidylglycerophosphate ditetradecanoyl + 0.005 Phosphatidylglycerophosphate dihexadecanoyl + 0.005 Phosphatidylglycerol dioctadecanoyl + 0.005 Diglucosyl-1,2 dipalmitoylglycerol + 0.005 Diglucosyl-1,2 dimyristoylglycerol + 0.005 Monoglucosyl-1,2 dipalmitoylglycerol + 0.005 Monoglucosyl-1,2 dimyristoylglycerol => Lipid  (cytosol)

54. Phosphatidylglycerol synthase (n-C14:0), EC 2.7.8.5
   CDP-1,2-ditetradecanoylglycerol + Glycerol-3-phosphate <=> Phosphatidylglycerophosphate ditetradecanoyl + CMP  (cytosol)

55. myristoyl-glycerol-3-phosphate O-acyltransferase, EC 2.3.1.15
   Glycerol-3-phosphate + Myristoyl-CoA <=> CoA + 1-tetradecanoyl-sn-glycerol 3-phosphate  (cytosol)

56. myristoyl-1-acylglycerol-3-phosphate O-acyltransferase, EC 2.3.1.51
   1-tetradecanoyl-sn-glycerol 3-phosphate + H+ + Myristoyl-CoA <=> 1,2-ditetradecanoyl-sn-glycerol 3-phosphate + CoA  (cytosol)

57. diacylglycerol kinase (n-C14:0), EC 2.7.1.107
   ATP + 1,2-Diacyl-sn-glycerol ditetradecanoyl <=> ADP + 1,2-ditetradecanoyl-sn-glycerol 3-phosphate  (cytosol)

58. CDP-Diacylglycerol pyrophostatase (n-C14:0), EC 3.6.1.26
   CDP-1,2-ditetradecanoylglycerol + H2O <=> CMP + H+ + 1,2-ditetradecanoyl-sn-glycerol 3-phosphate  (cytosol)

59. CDP-Diacylglycerol pyrophostatase (n-C16:0), EC 3.6.1.26
   CDP-1,2-dihexadecanoylglycerol + H2O <=> CMP + H+ + 1,2-dihexadecanoyl-sn-glycerol 3-phosphate  (cytosol)

60. Palmitoyl-CoA desaturase (n-C16:0CoA -> n-C16:1CoA)
   NADPH + O2 + 2 H+ + Palmitoyl-CoA <=> Hexadecenoyl-CoA + 2 H2O + NADP  (cytosol)

61. Fatty acid oxidation (double bond on even num. carbon), peroxisomal
   7 H2O + 7 NAD + NADPH + 7 O2 + 7 CoA + Hexadecenoyl-CoA <=> 7 NADH + NADP + 8 Acetyl-CoA + 7 H2O2 + 7 H+  (cytosol)

62. Cofactor Pool
   0.005 Pyridoxol + 0.005 Na+ + 0.005 Ca2+ + 0.005 K+ + 0.005 Cl- + 0.005 BIOT + 0.005 PAN + 0.005 Folate + 0.005 Nicotinamide + 0.005 ABEE + 0.005 Riboflavin + 0.005 Thiamin + 0.005 Co2+ + 0.005 Mn2+ + 0.005 Mg + 0.005 Fe2+ + 0.005 Acetyl-CoA + 0.0005 CoA + 0.0005 FAD + 0.005 NAD + 0.005 NADH + 0.005 NADP + 0.005 NADPH + 0.005 ATP + 0.005 ADP + 0.5 Phosphate + 0.005 PPi + 0.005 GTP + 0.005 GDP => Cofactor Pool  (cytosol)

63. fatty acid oxidation (double bonds on even num. carbon), peroxisomal
   Tetradecenoyl-CoA + 6 H2O + 6 NAD + NADPH + 6 O2 + 6 CoA <=> 6 NADH + NADP + 7 Acetyl-CoA + 6 H2O2 + 6 H+  (cytosol)

64. Fatty acid oxidation (double bond on even num. carbon), peroxisomal
   Octadecenoyl-CoA + 8 H2O + 8 NAD + NADPH + 8 O2 + 8 CoA <=> 8 NADH + NADP + 9 Acetyl-CoA + 8 H2O2 + 8 H+  (cytosol)

65. DNA replication
   dATP + 0.5 dCTP + TTP + 0.5 dGTP + 4 ATP + H2O => DNA replication + 4 ADP + 4 Phosphate + PPi  (cytosol)

66. NCAIR synthetase and NCAIR mutase
   ATP + H2CO3 + AIR => ADP + Phosphate + H+ + 5'-Phosphoribosyl-4-carboxy-5-aminoimidazole  (cytosol)

67. protoporphyrinogen oxidase (anaerobic), EC 1.3.3.4
   3 Fumarate + ProtoporphyrinogenIX <=> 3 Succinate + Protoporphyrin  (cytosol)

68. rxn47401_c
   GTP + H+ + dTMP <=> GDP + dTDP  (cytosol)

69. palmitoyl-UDP-glucosyltransferase (monoglucosyl)
   UDP-glucose + 1,2-Diacyl-sn-glycerol dihexadecanoyl <=> Monoglucosyl-1,2 dipalmitoylglycerol + UDP  (cytosol)

70. palmitoyl-UDP-glucosyltransferase (diglucosyl)
   UDP-glucose + Monoglucosyl-1,2 dipalmitoylglycerol <=> Diglucosyl-1,2 dipalmitoylglycerol + UDP  (cytosol)

71. Methenyltetrahydrofolate cyclohydrolase, EC 3.5.4.9
   H2O + 5-Methyltetrahydrofolate => 4 H+ + 10-Formyltetrahydrofolate  (cytosol)

72. stearoyl-CoA desaturase (n-C18:0CoA -> n-C18:1CoA)
   strcoa + NADPH + O2 + 2 H+ <=> 2 H2O + NADP + Octadecenoyl-CoA  (cytosol)

73. RXN-10033
   NH3 + H+ + 5-Dehydroquinate => 4 H2O + ABEE  (cytosol)

74. Lumped Isoleucine Synthesis, EC 1.1.1.86, 4.2.1.9
   2-Aceto-2-hydroxybutanoate + NADPH + H+ <=> H2O + NADP + 3MOP  (cytosol)

75. stearoyl-1-acylglycerol-3-phosphate O-acyltransferase, EC 2.3.1.51
   1-octadecanoyl-sn-glycerol 3-phosphate + H+ + strcoa <=> CoA + 1,2-dioctadecanoyl-sn-glycerol 3-phosphate  (cytosol)

76. cardiolipin hydrolase (periplasm, n-C18:0)
   cardiolipin tetraoctadecanoyl + H2O <=> 1,2-dioctadecanoyl-sn-glycerol 3-phosphate + Phosphatidylglycerol dioctadecanoyl  (cytosol)

77. cardiolipin synthase (periplasmic, n-C18:0)
   2 Phosphatidylglycerol dioctadecanoyl <=> cardiolipin tetraoctadecanoyl + Glycerol  (cytosol)

78. myristoyl-UDP-glucosyltransferase (monoglucosyl)
   1,2-Diacyl-sn-glycerol ditetradecanoyl + UDP-glucose <=> UDP + Monoglucosyl-1,2 dimyristoylglycerol  (cytosol)

79. myristoyl-UDP-glucosyltransferase (diglucosyl)
   Monoglucosyl-1,2 dimyristoylglycerol + UDP-glucose <=> Diglucosyl-1,2 dimyristoylglycerol + UDP  (cytosol)

80. Sodium Pump, EC 3.6.3.9, 7.2.2.l
   H2O [extracellular] + ATP [cytosol] + 2 K+ [extracellular] + 3 Na+ [extracellular] <=> ADP [cytosol] + Phosphate [cytosol] + H+ [cytosol] + 2 K+ [cytosol] + 3 Na+ [cytosol]

81. Myristicoyl-CoA desaturase (n-C14:0CoA -> n-C14:1CoA)
   NADPH + O2 + 2 H+ + Myristoyl-CoA <=> 2 H2O + NADP + Tetradecenoyl-CoA  (cytosol)

82. RNA transcription
   0.5 CTP + 0.5 UTP + 2 ATP + 0.5 GTP + H2O => RNA transcription + 2 ADP + 2 Phosphate + PPi  (cytosol)

83. Pyruvate decarboxylase, EC 4.1.1.1
   Glyoxalate + H+ <=> CO2 + Formaldehyde  (cytosol)

84. nitrite oxidase
   O2 + 2 Nitrite => 2 H+ + 2 Nitrate  (cytosol)

85. Nitrite:Nitrite Oxidoreductase, EC 1.7.6.1
   3 Nitrite <=> H2O + H+ + Nitrate + 2 NO  (cytosol)

86. rxn40643_c, EC 1.14.14.47
   4 O2 + 2 L-Arginine + 4 H+ + 3 Reduced-flavodoxins <=> 4 H2O + 2 Citrulline + 2 NO + 3 Oxidized-flavodoxins  (cytosol)

87. Hydrogen selenide:NADP+ oxidoreductase, EC 1.8.1.2
   3 H2O + 3 NADPH + Selenide <=> 3 NADP + 10 H+ + Selenite  (cytosol)